Biosynthesis of secondary metabolites - Anaplasma marginale Dawn
KEGG pathway amw01110
Organism: Anaplasma marginale Dawn (Prokaryotes > Bacteria > Alphaproteobacteria > Anaplasma)
Projected from a reference pathway through KEGG orthologs, so not all of it need apply to this organism.
Class: Pathway map

Ubiquinone biosynthesis, prokaryotes, chorismate (+ polyprenyl-PP) => ubiquinol (module M00117, partly present)
(1) Chorismate <=> 4-Hydroxybenzoate. Reaction R01302. No gene is listed for this step.
(2) 4-Hydroxybenzoate + all-trans-Polyprenyl diphosphate <=> 4-Hydroxy-3-polyprenylbenzoate. all-trans-Polyprenyl diphosphate + 4-Hydroxybenzoate <=> 4-Hydroxy-3-polyprenylbenzoate + Diphosphate (R05000, EC 2.5.1.39). Catalysed by 4-hydroxybenzoate polyprenyltransferase: U370_03310.
(3) 4-Hydroxy-3-polyprenylbenzoate <=> 2-Polyprenylphenol. 2-Polyprenylphenol + CO2 <=> 4-Hydroxy-3-polyprenylbenzoate (R04985, EC 4.1.1.98). Catalysed by 4-hydroxy-3-polyprenylbenzoate decarboxylase: U370_04695; flavin prenyltransferase: U370_02460.
(4) 2-Polyprenylphenol <=> 2-Polyprenyl-6-hydroxyphenol. Reaction R08768. No gene is listed for this step.
(5) 2-Polyprenyl-6-hydroxyphenol <=> 2-Polyprenyl-6-methoxyphenol. 2-Polyprenyl-6-hydroxyphenol + S-Adenosyl-L-methionine <=> 2-Polyprenyl-6-methoxyphenol + S-Adenosyl-L-homocysteine (R08769, EC 2.1.1.222). Catalysed by 2-polyprenyl-6-hydroxyphenyl methylase / 3-demethylubiquinone-9 3-methyltransferase: U370_02175.
(6) 2-Polyprenyl-6-methoxyphenol <=> 2-Methoxy-6-all-trans-polyprenyl-1,4-benzoquinol. 2-Polyprenyl-6-methoxyphenol + Oxygen <=> 2-Methoxy-6-all-trans-polyprenyl-1,4-benzoquinol + H2O (R12658, EC 1.14.13.-). Catalysed by 2-octaprenyl-6-methoxyphenol hydroxylase: U370_04830.
(7) 2-Methoxy-6-all-trans-polyprenyl-1,4-benzoquinol <=> 5-Methoxy-2-methyl-3-(all-trans-polyprenyl)benzene-1,4-diol. S-Adenosyl-L-methionine + 2-Methoxy-6-all-trans-polyprenyl-1,4-benzoquinol <=> S-Adenosyl-L-homocysteine + 5-Methoxy-2-methyl-3-(all-trans-polyprenyl)benzene-1,4-diol (R09737, EC 2.1.1.201). Catalysed by demethylmenaquinone methyltransferase / 2-methoxy-6-polyprenyl-1,4-benzoquinol methylase: U370_03780.
(8) 5-Methoxy-2-methyl-3-(all-trans-polyprenyl)benzene-1,4-diol <=> 3-Demethylubiquinol. 5-Methoxy-2-methyl-3-(all-trans-polyprenyl)benzene-1,4-diol + Reduced acceptor + Oxygen <=> 3-Demethylubiquinol + Acceptor + H2O (R12067, EC 1.14.99.60). Catalysed by 3-demethoxyubiquinol 3-hydroxylase: U370_01330.
(9) 3-Demethylubiquinol <=> Ubiquinol. S-Adenosyl-L-methionine + 3-Demethylubiquinol <=> S-Adenosyl-L-homocysteine + Ubiquinol (R12657, EC 2.1.1.64). Catalysed by 2-polyprenyl-6-hydroxyphenyl methylase / 3-demethylubiquinone-9 3-methyltransferase: U370_02175.

Heme biosynthesis, plants and bacteria, glutamate => heme (module M00121, partly present)
(1) L-Glutamate <=> L-Glutamyl-tRNA(Glu). tRNA(Glu) + L-Glutamate + ATP <=> L-Glutamyl-tRNA(Glu) + Diphosphate + AMP (R05578, EC 6.1.1.17). Catalysed by glutamyl-tRNA synthetase: U370_00155.
(2) L-Glutamyl-tRNA(Glu) <=> (S)-4-Amino-5-oxopentanoate. Reaction R04109. No gene is listed for this step.
(3) (S)-4-Amino-5-oxopentanoate <=> 5-Aminolevulinate. Reaction R02272. No gene is listed for this step.
(4) 5-Aminolevulinate <=> Porphobilinogen. 2 5-Aminolevulinate <=> Porphobilinogen + 2 H2O (R00036, EC 4.2.1.24). Catalysed by porphobilinogen synthase: U370_01555.
(5) Porphobilinogen <=> Hydroxymethylbilane. 4 Porphobilinogen + H2O <=> Hydroxymethylbilane + 4 Ammonia (R00084, EC 2.5.1.61). Catalysed by hydroxymethylbilane synthase: U370_02665.
(6) Hydroxymethylbilane <=> Uroporphyrinogen III. Hydroxymethylbilane <=> Uroporphyrinogen III + H2O (R03165, EC 4.2.1.75). Catalysed by uroporphyrinogen-III synthase: U370_03125.
(7) Uroporphyrinogen III <=> Coproporphyrinogen III. Reaction R03197. No gene is listed for this step.
(8) Coproporphyrinogen III <=> Protoporphyrinogen IX. Coproporphyrinogen III + Oxygen <=> Protoporphyrinogen IX + 2 CO2 + 2 H2O (R03220, EC 1.3.3.3). Catalysed by coproporphyrinogen III oxidase: U370_02850.
(9) Protoporphyrinogen IX => Protoporphyrin. Protoporphyrinogen IX + 3 Acceptor <=> Protoporphyrin + 3 Reduced acceptor (R12605, EC 1.3.99.-). Catalysed by protoporphyrinogen IX oxidase: U370_05080.
(10) Protoporphyrin <=> Heme. Protoporphyrin + Fe2+ <=> Heme + 2 H+ (R00310, EC 4.98.1.1). Catalysed by protoporphyrin/coproporphyrin ferrochelatase: U370_03510.

Lysine biosynthesis, DAP aminotransferase pathway, aspartate => lysine (module M00527, partly present)
(1) L-Aspartate <=> 4-Phospho-L-aspartate. Reaction R00480. No gene is listed for this step.
(2) 4-Phospho-L-aspartate <=> L-Aspartate 4-semialdehyde. L-Aspartate 4-semialdehyde + Orthophosphate + NADP+ <=> 4-Phospho-L-aspartate + NADPH + H+ (R02291, EC 1.2.1.11). Catalysed by aspartate-semialdehyde dehydrogenase: U370_04780.
(3) L-Aspartate 4-semialdehyde <=> (2S,4S)-4-Hydroxy-2,3,4,5-tetrahydrodipicolinate. L-Aspartate 4-semialdehyde + Pyruvate <=> (2S,4S)-4-Hydroxy-2,3,4,5-tetrahydrodipicolinate + H2O (R10147, EC 4.3.3.7). Catalysed by 4-hydroxy-tetrahydrodipicolinate synthase: U370_01510.
(4) (2S,4S)-4-Hydroxy-2,3,4,5-tetrahydrodipicolinate <=> 2,3,4,5-Tetrahydrodipicolinate. 2,3,4,5-Tetrahydrodipicolinate + NAD+ + H2O <=> (2S,4S)-4-Hydroxy-2,3,4,5-tetrahydrodipicolinate + NADH + H+ (R04198, EC 1.17.1.8). Catalysed by 4-hydroxy-tetrahydrodipicolinate reductase: U370_03300. Alternatively: 2,3,4,5-Tetrahydrodipicolinate + NADP+ + H2O <=> (2S,4S)-4-Hydroxy-2,3,4,5-tetrahydrodipicolinate + NADPH + H+ (R04199, EC 1.17.1.8). Catalysed by 4-hydroxy-tetrahydrodipicolinate reductase: U370_03300.
(5) 2,3,4,5-Tetrahydrodipicolinate <=> LL-2,6-Diaminoheptanedioate. Reaction R07613. No gene is listed for this step.
(6) LL-2,6-Diaminoheptanedioate <=> meso-2,6-Diaminoheptanedioate (R02735, EC 5.1.1.7). Catalysed by diaminopimelate epimerase: U370_04970.
(7) meso-2,6-Diaminoheptanedioate <=> L-Lysine. Reaction R00451. No gene is listed for this step.

C10-C20 isoprenoid biosynthesis, bacteria (module M00364, partly present)
(1) Dimethylallyl diphosphate + Isopentenyl diphosphate <=> Geranyl diphosphate. Dimethylallyl diphosphate + Isopentenyl diphosphate <=> Diphosphate + Geranyl diphosphate (R01658, EC 2.5.1.1). Catalysed by farnesyl diphosphate synthase: U370_03245.
(2) Geranyl diphosphate + Isopentenyl diphosphate <=> trans,trans-Farnesyl diphosphate. Geranyl diphosphate + Isopentenyl diphosphate <=> Diphosphate + trans,trans-Farnesyl diphosphate (R02003, EC 2.5.1.10). Catalysed by farnesyl diphosphate synthase: U370_03245.
(3) trans,trans-Farnesyl diphosphate + Isopentenyl diphosphate <=> Geranylgeranyl diphosphate. Reaction R02061. No gene is listed for this step.

Further reactions
trans-Anhydromevalonate 5-phosphate <=> Isopentenyl phosphate. trans-Anhydromevalonate 5-phosphate <=> Isopentenyl phosphate + CO2 (R12895, EC 4.1.1.126). Catalysed by flavin prenyltransferase: U370_02460.
(S)-2-Acetolactate <=> 3-Hydroxy-3-methyl-2-oxobutanoic acid (R05071, EC 1.1.1.86). Catalysed by ketol-acid reductoisomerase: U370_04915.
3-Hydroxy-3-methyl-2-oxobutanoic acid <=> (R)-2,3-Dihydroxy-3-methylbutanoate. (R)-2,3-Dihydroxy-3-methylbutanoate + NADP+ <=> 3-Hydroxy-3-methyl-2-oxobutanoic acid + NADPH + H+ (R04440, EC 1.1.1.86). Catalysed by ketol-acid reductoisomerase: U370_04915.
(S)-2-Aceto-2-hydroxybutanoate <=> (R)-3-Hydroxy-3-methyl-2-oxopentanoate (R05069, EC 1.1.1.86). Catalysed by ketol-acid reductoisomerase: U370_04915.
(R)-3-Hydroxy-3-methyl-2-oxopentanoate <=> (R)-2,3-Dihydroxy-3-methylpentanoate. (R)-2,3-Dihydroxy-3-methylpentanoate + NADP+ <=> (R)-3-Hydroxy-3-methyl-2-oxopentanoate + NADPH + H+ (R05068, EC 1.1.1.86). Catalysed by ketol-acid reductoisomerase: U370_04915.
2-Phosphoglycolate <=> Glycolate. 2-Phosphoglycolate + H2O <=> Glycolate + Orthophosphate (R01334, EC 3.1.3.18). Catalysed by phosphoglycolate phosphatase: U370_00740.
Glycine <=> L-Serine. 5,10-Methylenetetrahydrofolate + Glycine + H2O <=> Tetrahydrofolate + L-Serine (R00945, EC 2.1.2.1). Catalysed by glycine hydroxymethyltransferase: U370_00610.
Glycine <=> Ammonia. Glycine + Tetrahydrofolate + NAD+ <=> 5,10-Methylenetetrahydrofolate + Ammonia + CO2 + NADH + H+ (R01221, EC 1.4.1.27). Catalysed by dihydrolipoyl dehydrogenase: U370_02975.
2,5-Diamino-6-(5-phospho-D-ribosylamino)pyrimidin-4(3H)-one <=> 5-Amino-6-(5'-phosphoribosylamino)uracil. 2,5-Diamino-6-(5-phospho-D-ribosylamino)pyrimidin-4(3H)-one + H2O <=> 5-Amino-6-(5'-phosphoribosylamino)uracil + Ammonia (R03459, EC 3.5.4.26). Catalysed by diaminohydroxyphosphoribosylaminopyrimidine deaminase / 5-amino-6-(5-phosphoribosylamino)uracil reductase: U370_00070.
5-Amino-6-(5'-phosphoribosylamino)uracil <=> 5-Amino-6-(5'-phospho-D-ribitylamino)uracil. 5-Amino-6-(5'-phospho-D-ribitylamino)uracil + NADP+ <=> 5-Amino-6-(5'-phosphoribosylamino)uracil + NADPH + H+ (R03458, EC 1.1.1.193). Catalysed by diaminohydroxyphosphoribosylaminopyrimidine deaminase / 5-amino-6-(5-phosphoribosylamino)uracil reductase: U370_00070.
D-Ribulose 5-phosphate <=> L-3,4-Dihydroxybutan-2-one 4-phosphate. D-Ribulose 5-phosphate <=> L-3,4-Dihydroxybutan-2-one 4-phosphate + Formate (R07281, EC 4.1.99.12). Catalysed by 3,4-dihydroxy 2-butanone 4-phosphate synthase: U370_04375.
5-Amino-6-(1-D-ribitylamino)uracil + L-3,4-Dihydroxybutan-2-one 4-phosphate <=> 6,7-Dimethyl-8-(D-ribityl)lumazine. 5-Amino-6-(1-D-ribitylamino)uracil + L-3,4-Dihydroxybutan-2-one 4-phosphate <=> 6,7-Dimethyl-8-(D-ribityl)lumazine + 2 H2O + Orthophosphate (R04457, EC 2.5.1.78). Catalysed by 6,7-dimethyl-8-ribityllumazine synthase: U370_01715.
6,7-Dimethyl-8-(D-ribityl)lumazine <=> Riboflavin. 2 6,7-Dimethyl-8-(D-ribityl)lumazine <=> Riboflavin + 5-Amino-6-(1-D-ribitylamino)uracil (R00066, EC 2.5.1.9). Catalysed by riboflavin synthase: U370_00450.
Demethylmenaquinol <=> Menaquinol. Demethylmenaquinol + S-Adenosyl-L-methionine <=> Menaquinol + S-Adenosyl-L-homocysteine (R09736, EC 2.1.1.163). Catalysed by demethylmenaquinone methyltransferase / 2-methoxy-6-polyprenyl-1,4-benzoquinol methylase: U370_03780.
1-Deoxy-D-xylulose 5-phosphate <=> 2-C-Methyl-D-erythritol 4-phosphate. 2-C-Methyl-D-erythritol 4-phosphate + NADP+ <=> 1-Deoxy-D-xylulose 5-phosphate + NADPH + H+ (R05688, EC 1.1.1.267). Catalysed by 1-deoxy-D-xylulose-5-phosphate reductoisomerase: U370_02780.
2-C-Methyl-D-erythritol 2,4-cyclodiphosphate <=> 1-Hydroxy-2-methyl-2-butenyl 4-diphosphate. 2-C-Methyl-D-erythritol 2,4-cyclodiphosphate + 2 Reduced ferredoxin <=> 1-Hydroxy-2-methyl-2-butenyl 4-diphosphate + H2O + 2 Oxidized ferredoxin (R08689, EC 1.17.7.1). Catalysed by (E)-4-hydroxy-3-methylbut-2-enyl-diphosphate synthase: ispG (U370_02770).
2-C-Methyl-D-erythritol 2,4-cyclodiphosphate <=> 1-Hydroxy-2-methyl-2-butenyl 4-diphosphate. 1-Hydroxy-2-methyl-2-butenyl 4-diphosphate + H2O + Oxidized flavodoxin <=> 2-C-Methyl-D-erythritol 2,4-cyclodiphosphate + Reduced flavodoxin (R10859, EC 1.17.7.3). Catalysed by (E)-4-hydroxy-3-methylbut-2-enyl-diphosphate synthase: ispG.
1-Hydroxy-2-methyl-2-butenyl 4-diphosphate <=> Isopentenyl diphosphate. 1-Hydroxy-2-methyl-2-butenyl 4-diphosphate + 2 Reduced ferredoxin + 2 H+ <=> Isopentenyl diphosphate + 2 Oxidized ferredoxin + H2O (R05884, EC 1.17.7.4). Catalysed by 4-hydroxy-3-methylbut-2-en-1-yl diphosphate reductase: U370_03005.
Glycine <=> 5-Aminolevulinate. Succinyl-CoA + Glycine <=> 5-Aminolevulinate + CoA + CO2 (R00830, EC 2.3.1.37). Catalysed by 5-aminolevulinate synthase: U370_04480.
Anthraniloyl-CoA <=> 2-Methylquinolin-4-ol. Anthraniloyl-CoA + 2 Malonyl-CoA <=> 2-Methylquinolin-4-ol + 3 CO2 + 3 CoA (R12049, EC 2.3.1.-). Catalysed by acyl carrier protein: U370_01285.
L-Methionine <=> S-Adenosyl-L-methionine. Orthophosphate + Diphosphate + S-Adenosyl-L-methionine <=> ATP + L-Methionine + H2O (R00177, EC 2.5.1.6). Catalysed by S-adenosylmethionine synthetase: U370_04820.
Shikimate 3-phosphate <=> 5-O-(1-Carboxyvinyl)-3-phosphoshikimate. Phosphoenolpyruvate + Shikimate 3-phosphate <=> Orthophosphate + 5-O-(1-Carboxyvinyl)-3-phosphoshikimate (R03460, EC 2.5.1.19). Catalysed by 3-phosphoshikimate 1-carboxyvinyltransferase: U370_01075.
Acetyl-CoA + Oxaloacetate <=> Citrate. Citrate + CoA <=> Acetyl-CoA + H2O + Oxaloacetate (R00351, EC 2.3.3.1). Catalysed by citrate synthase: gltA (U370_04435).
Ammonia <=> L-Glutamine. ATP + L-Glutamate + Ammonia <=> ADP + Orthophosphate + L-Glutamine (R00253, EC 6.3.1.2). Catalysed by glutamine synthetase: U370_00825, glnA (U370_04500).
L-Glutamine <=> Carbamoyl phosphate. 2 ATP + L-Glutamine + HCO3- + H2O <=> 2 ADP + Orthophosphate + L-Glutamate + Carbamoyl phosphate (R00575, EC 6.3.5.5). Catalysed by carbamoyl-phosphate synthase large subunit: U370_03560.
Carbamoyl phosphate <=> L-Citrulline. Carbamoyl phosphate + L-Ornithine <=> Orthophosphate + L-Citrulline (R01398, EC 2.1.3.3). Catalysed by ornithine carbamoyltransferase: U370_04550.
3-Methyl-2-oxobutanoic acid <=> 2-Dehydropantoate. 5,10-Methylenetetrahydrofolate + 3-Methyl-2-oxobutanoic acid + H2O <=> Tetrahydrofolate + 2-Dehydropantoate (R01226, EC 2.1.2.11). Catalysed by 3-methyl-2-oxobutanoate hydroxymethyltransferase: U370_00525.
(R)-Pantoate + beta-Alanine <=> Pantothenate. ATP + (R)-Pantoate + beta-Alanine <=> AMP + Diphosphate + Pantothenate (R02473, EC 6.3.2.1). Catalysed by pantoate--beta-alanine ligase: U370_04095.
Phenylpyruvate <=> L-Phenylalanine. L-Phenylalanine + 2-Oxoglutarate <=> Phenylpyruvate + L-Glutamate (R00694, EC 2.6.1.1). Catalysed by aspartate aminotransferase: U370_01925.
trans,trans-Farnesyl diphosphate <=> di-trans,poly-cis-Undecaprenyl diphosphate. trans,trans-Farnesyl diphosphate + 8 Isopentenyl diphosphate <=> di-trans,poly-cis-Undecaprenyl diphosphate + 8 Diphosphate (R06447, EC 2.5.1.31). Catalysed by undecaprenyl diphosphate synthase: U370_00485.
trans,trans-Farnesyl diphosphate <=> all-trans-Octaprenyl diphosphate. trans,trans-Farnesyl diphosphate + 5 Isopentenyl diphosphate <=> all-trans-Octaprenyl diphosphate + 5 Diphosphate (R09248, EC 2.5.1.90). Catalysed by octaprenyl-diphosphate synthase: U370_04510.
Malonyl-CoA <=> Dodecanoyl-[acyl-carrier protein]. Malonyl-CoA + Acetyl-CoA <=> Dodecanoyl-[acyl-carrier protein] (R11671). Catalysed by 3-oxoacyl-[acyl-carrier protein] reductase: U370_02225.
L-Aspartate <=> Oxaloacetate. L-Aspartate + 2-Oxoglutarate <=> Oxaloacetate + L-Glutamate (R00355, EC 2.6.1.1). Catalysed by aspartate aminotransferase: U370_01925.
Glycerone phosphate <=> sn-Glycerol 1-phosphate. sn-Glycerol 1-phosphate + NAD+ <=> Glycerone phosphate + NADH + H+ (R05679, EC 1.1.1.261). Catalysed by glycerol-1-phosphate dehydrogenase [NAD(P)+]: U370_04165.
Glycerone phosphate <=> sn-Glycerol 1-phosphate. sn-Glycerol 1-phosphate + NADP+ <=> Glycerone phosphate + NADPH + H+ (R05680, EC 1.1.1.261). Catalysed by glycerol-1-phosphate dehydrogenase [NAD(P)+]: U370_04165.
Pyruvate <=> Acetyl-CoA. Pyruvate + CoA + NAD+ <=> Acetyl-CoA + CO2 + NADH + H+ (R00209, EC 1.2.1.104). Catalysed by pyruvate dehydrogenase E1 component subunit alpha: U370_00370; pyruvate dehydrogenase E1 component subunit beta: U370_05085; dihydrolipoyl dehydrogenase: U370_02975; pyruvate dehydrogenase E2 component (dihydrolipoyllysine-residue acetyltransferase): U370_04450.
4-Coumarate <=> 4-Hydroxystyrene. 4-Coumarate <=> 4-Hydroxystyrene + CO2 (R02952, EC 4.1.1.102). Catalysed by flavin prenyltransferase: U370_02460.
L-Tyrosine <=> 3-(4-Hydroxyphenyl)pyruvate. L-Tyrosine + 2-Oxoglutarate <=> 3-(4-Hydroxyphenyl)pyruvate + L-Glutamate (R00734, EC 2.6.1.1). Catalysed by aspartate aminotransferase: U370_01925.
Dimethylallyl diphosphate <=> tRNA containing 6-isopentenyladenosine. Dimethylallyl diphosphate + tRNA adenine <=> Diphosphate + tRNA containing 6-isopentenyladenosine (R01122, EC 2.5.1.75). Catalysed by tRNA dimethylallyltransferase: U370_02825.
Dimethylallyl diphosphate <=> 1-Hydroxy-2-methyl-2-butenyl 4-diphosphate. Dimethylallyl diphosphate + 2 Oxidized ferredoxin + H2O <=> 1-Hydroxy-2-methyl-2-butenyl 4-diphosphate + 2 Reduced ferredoxin + 2 H+ (R08210, EC 1.17.7.4). Catalysed by 4-hydroxy-3-methylbut-2-en-1-yl diphosphate reductase: U370_03005.
2-Oxoglutarate <=> Succinyl-CoA. 2-Oxoglutarate + CoA + NAD+ <=> Succinyl-CoA + CO2 + NADH + H+ (R08549, EC 1.2.1.105). Catalysed by 2-oxoglutarate dehydrogenase E1 component: sucA (U370_01500); dihydrolipoyl dehydrogenase: U370_02975; 2-oxoglutarate dehydrogenase E2 component (dihydrolipoamide succinyltransferase): U370_04085.
N-Acetyl-L-glutamate <=> N-Acetyl-L-glutamate 5-phosphate. ATP + N-Acetyl-L-glutamate <=> ADP + N-Acetyl-L-glutamate 5-phosphate (R02649, EC 2.7.2.8). Catalysed by acetylglutamate kinase: U370_02855.
Heme <=> Heme O. Heme + H2O + trans,trans-Farnesyl diphosphate <=> Heme O + Diphosphate (R07411, EC 2.5.1.141). Catalysed by heme o synthase: U370_03810.
L-Cystathionine <=> L-Homocysteine. L-Cystathionine + H2O <=> L-Homocysteine + Ammonia + Pyruvate (R01286, EC 4.4.1.13). Catalysed by cysteine-S-conjugate beta-lyase: U370_01055.
2-Phospho-D-glycerate <=> Phosphoenolpyruvate. 2-Phospho-D-glycerate <=> Phosphoenolpyruvate + H2O (R00658, EC 4.2.1.11). Catalysed by enolase 1/2/3: eno (U370_02300).
2-Phospho-D-glycerate <=> 3-Phospho-D-glycerate (R01518, EC 5.4.2.12). Catalysed by 2,3-bisphosphoglycerate-independent phosphoglycerate mutase: U370_02990.
Ammonia <=> L-Glutamine. L-Glutamine + H2O <=> L-Glutamate + Ammonia (R00256, EC 6.3.5.5). Catalysed by carbamoyl-phosphate synthase large subunit: U370_03560.
L-Proline <=> (S)-1-Pyrroline-5-carboxylate. L-Proline + Quinone <=> (S)-1-Pyrroline-5-carboxylate + Hydroquinone (R01253, EC 1.5.5.2). Catalysed by RHH-type transcriptional regulator, proline utilization regulon repressor / proline dehydrogenase / delta 1-pyrroline-5-carboxylate dehydrogenase: U370_02220.
CDP-diacylglycerol <=> Phosphatidylserine. CDP-diacylglycerol + L-Serine <=> CMP + Phosphatidylserine (R01800, EC 2.7.8.8). Catalysed by CDP-diacylglycerol---serine O-phosphatidyltransferase: U370_01725.
Phosphatidylserine <=> Phosphatidylethanolamine. Phosphatidylserine <=> Phosphatidylethanolamine + CO2 (R02055, EC 4.1.1.65). Catalysed by phosphatidylserine decarboxylase: U370_01730.
Phosphatidate <=> CDP-diacylglycerol. CTP + Phosphatidate <=> Diphosphate + CDP-diacylglycerol (R01799, EC 2.7.7.41). Catalysed by phosphatidate cytidylyltransferase: U370_00490.
Phosphatidate <=> 1-Acyl-sn-glycerol 3-phosphate. Phosphatidate + CoA <=> 1-Acyl-sn-glycerol 3-phosphate + Acyl-CoA (R02241, EC 2.3.1.51). Catalysed by 1-acyl-sn-glycerol-3-phosphate acyltransferase: U370_04620.
ADP <=> ATP. ATP + NDP <=> ADP + Nucleoside triphosphate (R00331, EC 2.7.4.6). Catalysed by nucleoside-diphosphate kinase: ndk (U370_04280).
sn-Glycerol 3-phosphate <=> Glycerone phosphate. sn-Glycerol 3-phosphate + NAD+ <=> Glycerone phosphate + NADH + H+ (R00842, EC 1.1.1.94). Catalysed by glycerol-3-phosphate dehydrogenase (NAD(P)+): U370_03750.
sn-Glycerol 3-phosphate <=> Glycerone phosphate. sn-Glycerol 3-phosphate + NADP+ <=> Glycerone phosphate + NADPH + H+ (R00844, EC 1.1.1.94). Catalysed by glycerol-3-phosphate dehydrogenase (NAD(P)+): U370_03750.
sn-Glycerol 3-phosphate <=> 1-Acyl-sn-glycerol 3-phosphate. Acyl phosphate + sn-Glycerol 3-phosphate <=> 1-Acyl-sn-glycerol 3-phosphate + Orthophosphate (R12241, EC 2.3.1.275). Catalysed by acyl phosphate:glycerol-3-phosphate acyltransferase: U370_04865.
D-Ribulose 5-phosphate <=> D-Xylulose 5-phosphate (R01529, EC 5.1.3.1). Catalysed by ribulose-phosphate 3-epimerase: U370_04530.
2-Polyprenyl-6-methoxyphenol <=> 2-Polyprenyl-6-methoxy-1,4-benzoquinone. 2-Polyprenyl-6-methoxyphenol + Oxygen <=> 2-Polyprenyl-6-methoxy-1,4-benzoquinone + H2O (R08773, EC 1.14.13.-). Catalysed by 2-octaprenyl-6-methoxyphenol hydroxylase: U370_04830.
2-Polyprenyl-6-methoxy-1,4-benzoquinone <=> 2-Polyprenyl-3-methyl-6-methoxy-1,4-benzoquinone. 2-Polyprenyl-6-methoxy-1,4-benzoquinone + S-Adenosyl-L-methionine <=> 2-Polyprenyl-3-methyl-6-methoxy-1,4-benzoquinone + S-Adenosyl-L-homocysteine (R08774). Catalysed by demethylmenaquinone methyltransferase / 2-methoxy-6-polyprenyl-1,4-benzoquinol methylase: U370_03780.
2-Polyprenyl-3-methyl-6-methoxy-1,4-benzoquinone <=> 2-Polyprenyl-3-methyl-5-hydroxy-6-methoxy-1,4-benzoquinone. 2-Polyprenyl-3-methyl-6-methoxy-1,4-benzoquinone + Reduced acceptor + Oxygen <=> 2-Polyprenyl-3-methyl-5-hydroxy-6-methoxy-1,4-benzoquinone + Acceptor + H2O (R08775, EC 1.14.13.-). Catalysed by 3-demethoxyubiquinol 3-hydroxylase: U370_01330.
D-Fructose 1,6-bisphosphate <=> Glycerone phosphate + D-Glyceraldehyde 3-phosphate (R01068, EC 4.1.2.13). Catalysed by fructose-bisphosphate aldolase, class I: U370_04455.
D-Glyceraldehyde 3-phosphate <=> Glycerone phosphate (R01015, EC 5.3.1.1). Catalysed by triosephosphate isomerase (TIM): U370_02125.
D-Glyceraldehyde 3-phosphate <=> 3-Phospho-D-glyceroyl phosphate. D-Glyceraldehyde 3-phosphate + Orthophosphate + NAD+ <=> 3-Phospho-D-glyceroyl phosphate + NADH + H+ (R01061, EC 1.2.1.12). Catalysed by glyceraldehyde 3-phosphate dehydrogenase (phosphorylating): gapA (U370_04795).
D-Glyceraldehyde 3-phosphate + D-Fructose 6-phosphate <=> D-Erythrose 4-phosphate + D-Xylulose 5-phosphate. D-Fructose 6-phosphate + D-Glyceraldehyde 3-phosphate <=> D-Erythrose 4-phosphate + D-Xylulose 5-phosphate (R01067, EC 2.2.1.1). Catalysed by transketolase: U370_03200.
D-Glyceraldehyde 3-phosphate + Sedoheptulose 7-phosphate <=> D-Xylulose 5-phosphate + D-Ribose 5-phosphate. Sedoheptulose 7-phosphate + D-Glyceraldehyde 3-phosphate <=> D-Ribose 5-phosphate + D-Xylulose 5-phosphate (R01641, EC 2.2.1.1). Catalysed by transketolase: U370_03200.
D-Ribose 5-phosphate <=> 5-Phospho-alpha-D-ribose 1-diphosphate. ATP + D-Ribose 5-phosphate <=> AMP + 5-Phospho-alpha-D-ribose 1-diphosphate (R01049, EC 2.7.6.1). Catalysed by ribose-phosphate pyrophosphokinase: U370_03895.
D-Ribose 5-phosphate <=> D-Ribulose 5-phosphate (R01056, EC 5.3.1.6). Catalysed by ribose 5-phosphate isomerase B: U370_02170.
D-Glyceraldehyde 3-phosphate + Sedoheptulose 7-phosphate <=> D-Erythrose 4-phosphate + D-Fructose 6-phosphate. Sedoheptulose 7-phosphate + D-Glyceraldehyde 3-phosphate <=> D-Erythrose 4-phosphate + D-Fructose 6-phosphate (R08575, EC 2.2.1.2). Catalysed by transaldolase: U370_02535.
D-Fructose 6-phosphate <=> D-Fructose 1,6-bisphosphate. D-Fructose 1,6-bisphosphate + H2O <=> D-Fructose 6-phosphate + Orthophosphate (R00762, EC 3.1.3.11). Catalysed by fructose-1,6-bisphosphatase II: glpX (U370_03670).
2-Oxoadipate <=> Glutaryl-CoA. 2-Oxoadipate + CoA + NAD+ <=> Glutaryl-CoA + CO2 + NADH + H+ (R01933, EC 1.2.1.-). Catalysed by dihydrolipoyl dehydrogenase: U370_02975; 2-oxoglutarate dehydrogenase E2 component (dihydrolipoamide succinyltransferase): U370_04085.
Propanoyl-CoA <=> (S)-Methylmalonyl-CoA. ATP + Propanoyl-CoA + HCO3- <=> ADP + Orthophosphate + (S)-Methylmalonyl-CoA (R01859, EC 6.4.1.3). Catalysed by propionyl-CoA carboxylase beta subunit: U370_02870.
Isocitrate <=> Oxalosuccinate. Isocitrate + NADP+ <=> Oxalosuccinate + NADPH + H+ (R01899, EC 1.1.1.42). Catalysed by isocitrate dehydrogenase: U370_04260.
Oxalosuccinate <=> 2-Oxoglutarate. Oxalosuccinate <=> 2-Oxoglutarate + CO2 (R00268, EC 1.1.1.42). Catalysed by isocitrate dehydrogenase: U370_04260.
(S)-Malate <=> Fumarate. (S)-Malate <=> Fumarate + H2O (R01082, EC 4.2.1.2). Catalysed by fumarate hydratase, class II: fumC (U370_03575).
1D-myo-Inositol 3-phosphate <=> myo-Inositol. 1D-myo-Inositol 3-phosphate + H2O <=> myo-Inositol + Orthophosphate (R01187, EC 3.1.3.25). Catalysed by myo-inositol-1(or 4)-monophosphatase: U370_01775.
Succinate <=> Succinyl-CoA. ATP + Succinate + CoA <=> ADP + Orthophosphate + Succinyl-CoA (R00405, EC 6.2.1.5). Catalysed by succinyl-CoA synthetase alpha subunit: U370_00845; succinyl-CoA synthetase beta subunit: sucC (U370_00850).
Succinate <=> Fumarate. Quinone + Succinate <=> Hydroquinone + Fumarate (R02164, EC 1.3.5.1). Catalysed by succinate dehydrogenase flavoprotein subunit: U370_00625; succinate dehydrogenase iron-sulfur subunit: sdhB (U370_00630); succinate dehydrogenase membrane anchor subunit: U370_01090.
Fe-coproporphyrin III <=> Coproporphyrin III. Fe-coproporphyrin III + 2 H+ <=> Coproporphyrin III + Fe2+ (R11329, EC 4.99.1.9). Catalysed by protoporphyrin/coproporphyrin ferrochelatase: U370_03510.
Aminofructose 6-phosphate <=> Iminoerythrose 4-phosphate. Aminofructose 6-phosphate + D-Ribose 5-phosphate <=> Iminoerythrose 4-phosphate + Sedoheptulose 7-phosphate (R06590, EC 2.2.1.1). Catalysed by transketolase: U370_03200.
AMP <=> ADP. ATP + AMP <=> 2 ADP (R00127, EC 2.7.4.3). Catalysed by adenylate kinase: U370_03380.
IMP <=> 1-(5'-Phosphoribosyl)-5-formamido-4-imidazolecarboxamide. IMP + H2O <=> 1-(5'-Phosphoribosyl)-5-formamido-4-imidazolecarboxamide (R01127, EC 3.5.4.10). Catalysed by phosphoribosylaminoimidazolecarboxamide formyltransferase / IMP cyclohydrolase: U370_04130.
IMP <=> Xanthosine 5'-phosphate. IMP + NAD+ + H2O <=> Xanthosine 5'-phosphate + NADH + H+ (R01130, EC 1.1.1.205). Catalysed by IMP dehydrogenase: U370_00390.
Xanthosine 5'-phosphate <=> Xanthosine. Xanthosine 5'-phosphate + H2O <=> Xanthosine + Orthophosphate (R02719, EC 3.1.3.5). Catalysed by 5'/3'-nucleotidase: U370_01685.
5-Phosphoribosylamine <=> 5-Phospho-alpha-D-ribose 1-diphosphate. 5-Phosphoribosylamine + Diphosphate + L-Glutamate <=> L-Glutamine + 5-Phospho-alpha-D-ribose 1-diphosphate + H2O (R01072, EC 2.4.2.14). Catalysed by amidophosphoribosyltransferase: U370_05025.
Apo-[acyl-carrier protein] <=> Acyl-carrier protein. CoA + Apo-[acyl-carrier protein] <=> Adenosine 3',5'-bisphosphate + Acyl-carrier protein (R01625, EC 2.7.8.7). Catalysed by holo-[acyl-carrier protein] synthase: acpS (U370_01890).
N-Acetylornithine <=> N-Acetyl-L-glutamate 5-semialdehyde. N-Acetylornithine + 2-Oxoglutarate <=> N-Acetyl-L-glutamate 5-semialdehyde + L-Glutamate (R02283, EC 2.6.1.11). Catalysed by acetylornithine/N-succinyldiaminopimelate aminotransferase: argD (U370_01230).
5-Phosphoribosylamine <=> 5'-Phosphoribosylglycinamide. ATP + 5-Phosphoribosylamine + Glycine <=> ADP + Orthophosphate + 5'-Phosphoribosylglycinamide (R04144, EC 6.3.4.13). Catalysed by phosphoribosylamine---glycine ligase: U370_03820.
5'-Phosphoribosylglycinamide <=> 5'-Phosphoribosyl-N-formylglycinamide. 10-Formyltetrahydrofolate + 5'-Phosphoribosylglycinamide <=> Tetrahydrofolate + 5'-Phosphoribosyl-N-formylglycinamide (R04325, EC 2.1.2.2). Catalysed by phosphoribosylglycinamide formyltransferase 1: U370_03650.
5'-Phosphoribosyl-N-formylglycinamide <=> 2-(Formamido)-N1-(5'-phosphoribosyl)acetamidine. ATP + 5'-Phosphoribosyl-N-formylglycinamide + L-Glutamine + H2O <=> ADP + Orthophosphate + 2-(Formamido)-N1-(5'-phosphoribosyl)acetamidine + L-Glutamate (R04463, EC 6.3.5.3). Catalysed by phosphoribosylformylglycinamidine synthase subunit PurSL: U370_03700.
2-(Formamido)-N1-(5'-phosphoribosyl)acetamidine <=> Aminoimidazole ribotide. ATP + 2-(Formamido)-N1-(5'-phosphoribosyl)acetamidine <=> ADP + Orthophosphate + Aminoimidazole ribotide (R04208, EC 6.3.3.1). Catalysed by phosphoribosylformylglycinamidine cyclo-ligase: U370_03740.
5-Carboxyamino-1-(5-phospho-D-ribosyl)imidazole <=> 1-(5-Phospho-D-ribosyl)-5-amino-4-imidazolecarboxylate (R07405, EC 5.4.99.18). Catalysed by 5-(carboxyamino)imidazole ribonucleotide mutase: purE (U370_00010).
1-(5-Phospho-D-ribosyl)-5-amino-4-imidazolecarboxylate <=> 1-(5'-Phosphoribosyl)-5-amino-4-(N-succinocarboxamide)-imidazole. ATP + 1-(5-Phospho-D-ribosyl)-5-amino-4-imidazolecarboxylate + L-Aspartate <=> ADP + Orthophosphate + 1-(5'-Phosphoribosyl)-5-amino-4-(N-succinocarboxamide)-imidazole (R04591, EC 6.3.2.6). Catalysed by phosphoribosylaminoimidazole-succinocarboxamide synthase: U370_00505.
1-(5'-Phosphoribosyl)-5-amino-4-imidazolecarboxamide <=> 1-(5'-Phosphoribosyl)-5-formamido-4-imidazolecarboxamide. 10-Formyltetrahydrofolate + 1-(5'-Phosphoribosyl)-5-amino-4-imidazolecarboxamide <=> Tetrahydrofolate + 1-(5'-Phosphoribosyl)-5-formamido-4-imidazolecarboxamide (R04560, EC 2.1.2.3). Catalysed by phosphoribosylaminoimidazolecarboxamide formyltransferase / IMP cyclohydrolase: U370_04130.
2-Octaprenyl-6-methoxy-1,4-benzoquinone <=> 2-Octaprenyl-3-methyl-6-methoxy-1,4-benzoquinone. 2-Octaprenyl-6-methoxy-1,4-benzoquinone + S-Adenosyl-L-methionine <=> 2-Octaprenyl-3-methyl-6-methoxy-1,4-benzoquinone + S-Adenosyl-L-homocysteine (R04990). Catalysed by demethylmenaquinone methyltransferase / 2-methoxy-6-polyprenyl-1,4-benzoquinol methylase: U370_03780.
2-Octaprenyl-3-methyl-5-hydroxy-6-methoxy-1,4-benzoquinone <=> Ubiquinone-8. 2-Octaprenyl-3-methyl-5-hydroxy-6-methoxy-1,4-benzoquinone + S-Adenosyl-L-methionine <=> Ubiquinone-8 + S-Adenosyl-L-homocysteine (R05614, EC 2.1.1.64). Catalysed by 2-polyprenyl-6-hydroxyphenyl methylase / 3-demethylubiquinone-9 3-methyltransferase: U370_02175.
Enzyme N6-(dihydrolipoyl)lysine + NAD+ <=> Enzyme N6-(lipoyl)lysine + NADH + H+ (R07618, EC 1.8.1.4). Catalysed by dihydrolipoyl dehydrogenase: U370_02975.

Other genes on the map
U370_00730: pyruvate phosphate dikinase [K01006; EC 2.7.9.1]
U370_03280: phosphate acyltransferase [K03621; EC 2.3.1.274]
